Transport in an organism or community that the file does not name
Subsystem of FNEB7-bin-4 (celawson87/reverseEcology), a genome-scale metabolic model of an organism or community that the file does not name. It holds 5 reactions and 15 genes.
The model file names no subsystems; reactions are grouped by the subsystem or pathway that their identifiers have in BiGG, VMH, KEGG or MetaCyc, so a group may be only a fragment of its pathway.

reaction | equation | compartment | EC | gene rule | PMID
rxn10118_c: hydrogenase (ubiquinone-8: 2 protons) | 2 H+ [cytosol] + H2 [cytosol] + Ubiquinone-8 [cytosol] => 2 H+ [extracellular] + Ubiquinol-8 [cytosol] | several | 1.18.99.1 | FNEB7-bin-4_CDS_4211 | -
rxn10125_c: NAD(P) transhydrogenase | NADH [cytosol] + NADP [cytosol] + 2 H+ [extracellular] <=> NAD [cytosol] + NADPH [cytosol] + 2 H+ [cytosol] | several | 1.6.1.1 | FNEB7-bin-4_CDS_3262 and (FNEB7-bin-4_CDS_3261 or FNEB7-bin-4_CDS_3260) | -
rxn10113_c: cytochrome oxidase bo3 (ubiquinol-8: 2.5 protons) | 0.5 O2 [cytosol] + 2.5 H+ [cytosol] + Ubiquinol-8 [cytosol] => H2O [cytosol] + 2.5 H+ [extracellular] + Ubiquinone-8 [cytosol] | several | - | (FNEB7-bin-4_CDS_4211 and FNEB7-bin-4_CDS_4212) or FNEB7-bin-4_CDS_4299 or ((FNEB7-bin-4_CDS_4291 or FNEB7-bin-4_CDS_4404 or FNEB7-bin-4_CDS_4290) and FNEB7-bin-4_CDS_4403) or (FNEB7-bin-4_CDS_4213 and FNEB7-bin-4_CDS_4214) | -
rxn10806_c: cytochrome oxidase bd (menaquinol-8: 2 protons) | 0.5 O2 [cytosol] + 2 H+ [cytosol] + Menaquinol 8 [cytosol] => H2O [cytosol] + 2 H+ [extracellular] + Menaquinone 8 [cytosol] | several | - | (FNEB7-bin-4_CDS_4290 or FNEB7-bin-4_CDS_4404 or FNEB7-bin-4_CDS_4291) or FNEB7-bin-4_CDS_4211 or FNEB7-bin-4_CDS_4403 or FNEB7-bin-4_CDS_4212 or FNEB7-bin-4_CDS_4299 | -
rxn10043_c: cytochrome-c oxidase (H+/e- = 2) | 0.5 O2 [cytosol] + 6 H+ [cytosol] + 2 Cytochrome c2+ [cytosol] <=> H2O [cytosol] + 4 H+ [extracellular] + 2 Cytochrome c3+ [cytosol] | several | 1.9.3.1 | FNEB7-bin-4_CDS_4401 and FNEB7-bin-4_CDS_3795 and FNEB7-bin-4_CDS_3794 | -

Genes: FNEB7-bin-4_CDS_4211, FNEB7-bin-4_CDS_3262, FNEB7-bin-4_CDS_3261, FNEB7-bin-4_CDS_3260, FNEB7-bin-4_CDS_4212, FNEB7-bin-4_CDS_4299, FNEB7-bin-4_CDS_4291, FNEB7-bin-4_CDS_4404, FNEB7-bin-4_CDS_4290, FNEB7-bin-4_CDS_4403, FNEB7-bin-4_CDS_4213, FNEB7-bin-4_CDS_4214, FNEB7-bin-4_CDS_4401, FNEB7-bin-4_CDS_3795, FNEB7-bin-4_CDS_3794